# Nucleotide metabolism - Acinetobacter vivianii
KEGG pathway aviv01232
Organism: Acinetobacter vivianii (Prokaryotes > Bacteria > other Gammaproteobacteria > Acinetobacter)
Projected from a reference pathway through KEGG orthologs, so not all of it need apply to this organism.
Class: Pathway map

## Deoxyribonucleotide biosynthesis, ADP/GDP/CDP/UDP => dATP/dGTP/dCTP/dUTP (module M00053, complete in this genome)
1. ADP => dADP. dADP + Thioredoxin disulfide + H2O <=> Thioredoxin + ADP (R02017, EC 1.17.4.1). Catalysed by ribonucleoside-diphosphate reductase alpha chain: LF296_03945; ribonucleoside-diphosphate reductase beta chain: LF296_03935.
2. dADP <=> dATP. ATP + dADP <=> ADP + dATP (R01137, EC 2.7.4.6). Catalysed by nucleoside-diphosphate kinase: ndk (LF296_15770).
3. New starting compound: GDP => dGDP. dGDP + Thioredoxin disulfide + H2O <=> GDP + Thioredoxin (R02019, EC 1.17.4.1). Catalysed by ribonucleoside-diphosphate reductase alpha chain: LF296_03945; ribonucleoside-diphosphate reductase beta chain: LF296_03935.
4. dGDP <=> dGTP. ATP + dGDP <=> ADP + dGTP (R01857, EC 2.7.4.6). Catalysed by nucleoside-diphosphate kinase: ndk.
5. New starting compound: CDP => dCDP. dCDP + Thioredoxin disulfide + H2O <=> Thioredoxin + CDP (R02024, EC 1.17.4.1). Catalysed by ribonucleoside-diphosphate reductase alpha chain: LF296_03945; ribonucleoside-diphosphate reductase beta chain: LF296_03935.
6. dCDP <=> dCTP. ATP + dCDP <=> ADP + dCTP (R02326, EC 2.7.4.6). Catalysed by nucleoside-diphosphate kinase: ndk.
7. New starting compound: UDP <=> dUDP. dUDP + Thioredoxin disulfide + H2O <=> Thioredoxin + UDP (R02018, EC 1.17.4.1). Catalysed by ribonucleoside-diphosphate reductase alpha chain: LF296_03945; ribonucleoside-diphosphate reductase beta chain: LF296_03935.
8. dUDP <=> dUTP. ATP + dUDP <=> ADP + dUTP (R02331, EC 2.7.4.6). Catalysed by nucleoside-diphosphate kinase: ndk.

## Pyrimidine deoxyribonucleotide biosynthesis, UDP => dTTP (module M00938, complete in this genome)
1. UDP <=> dUDP. Reaction R02018 (LF296_03945, LF296_03935), as in step 7 of module M00053.
2. dUDP <=> dUTP. Reaction R02331 (ndk), as in step 8 of module M00053.
3. dUTP => dUMP. dUTP + H2O <=> dUMP + Diphosphate (R02100, EC 3.6.1.23). Catalysed by dUTP diphosphatase: dut (LF296_04770).
4. dUMP => dTMP. dUMP + 5,10-Methylenetetrahydrofolate <=> Dihydrofolate + dTMP (R02101, EC 2.1.1.45). Catalysed by thymidylate synthase: thyA (LF296_16060).
5. dTMP => dTDP. ATP + dTMP <=> ADP + dTDP (R02094, EC 2.7.4.9). Catalysed by dTMP kinase: tmk (LF296_06190).
6. dTDP <=> dTTP. ATP + dTDP <=> ADP + dTTP (R02093, EC 2.7.4.6). Catalysed by nucleoside-diphosphate kinase: ndk.

## Guanine ribonucleotide biosynthesis, IMP => GDP,GTP (module M00050, complete in this genome)
1. IMP => Xanthosine 5'-phosphate. IMP + NAD+ + H2O <=> Xanthosine 5'-phosphate + NADH + H+ (R01130, EC 1.1.1.205). Catalysed by IMP dehydrogenase: guaB (LF296_00815).
2. Xanthosine 5'-phosphate => GMP. ATP + Xanthosine 5'-phosphate + Ammonia <=> AMP + Diphosphate + GMP (R01230, EC 6.3.5.2). Catalysed by GMP synthase (glutamine-hydrolysing): LF296_06625, guaA (LF296_17760). Alternatively: ATP + Xanthosine 5'-phosphate + L-Glutamine + H2O <=> AMP + Diphosphate + GMP + L-Glutamate (R01231, EC 6.3.5.2). Catalysed by GMP synthase (glutamine-hydrolysing): LF296_06625, guaA.
3. GMP <=> GDP. ATP + GMP <=> ADP + GDP (R00332, EC 2.7.4.8). Catalysed by guanylate kinase: gmk (LF296_01515).
4. GDP <=> GTP. ATP + GDP <=> ADP + GTP (R00330, EC 2.7.4.6). Catalysed by nucleoside-diphosphate kinase: ndk.

## Pyrimidine ribonucleotide biosynthesis, UMP => UDP/UTP,CDP/CTP (module M00052, complete in this genome)
1. UMP <=> UDP. ATP + UMP <=> ADP + UDP (R00158, EC 2.7.4.22). Catalysed by uridylate kinase: pyrH (LF296_08130).
2. UDP <=> UTP. ATP + UDP <=> ADP + UTP (R00156, EC 2.7.4.6). Catalysed by nucleoside-diphosphate kinase: ndk.
3. UTP => CTP. ATP + UTP + Ammonia <=> ADP + Orthophosphate + CTP (R00571, EC 6.3.4.2). Catalysed by CTP synthase: LF296_09330. Alternatively: ATP + UTP + L-Glutamine + H2O <=> ADP + Orthophosphate + CTP + L-Glutamate (R00573, EC 6.3.4.2). Catalysed by CTP synthase: LF296_09330.
4. CTP <=> CDP. ATP + CDP <=> ADP + CTP (R00570, EC 2.7.4.6). Catalysed by nucleoside-diphosphate kinase: ndk.

## Adenine ribonucleotide biosynthesis, IMP => ADP,ATP (module M00049, complete in this genome)
1. IMP => N6-(1,2-Dicarboxyethyl)-AMP. GTP + IMP + L-Aspartate <=> GDP + Orthophosphate + N6-(1,2-Dicarboxyethyl)-AMP (R01135, EC 6.3.4.4). Catalysed by adenylosuccinate synthase: LF296_06455.
2. N6-(1,2-Dicarboxyethyl)-AMP => AMP. N6-(1,2-Dicarboxyethyl)-AMP <=> Fumarate + AMP (R01083, EC 4.3.2.2). Catalysed by adenylosuccinate lyase: purB (LF296_11945).
3. AMP <=> ADP. ATP + AMP <=> 2 ADP (R00127, EC 2.7.4.3). Catalysed by adenylate kinase: adk (LF296_13485).
4. ADP <=> ATP. ATP + NDP <=> ADP + Nucleoside triphosphate (R00331, EC 2.7.4.6). Catalysed by nucleoside-diphosphate kinase: ndk.

## Adenine ribonucleotide degradation, AMP => Urate (module M00958, partly present)
1. AMP => IMP. Reaction R00181. No gene is listed for this step.
2. IMP => Inosine. IMP + H2O <=> Inosine + Orthophosphate (R01126, EC 3.1.3.5, 3.1.3.-). Catalysed by 5'-nucleotidase: LF296_15365; 5'/3'-nucleotidase: surE (LF296_11895); GMP/IMP 5'-nucleotidase: LF296_06885.
3. From the substrate of step 1: AMP => Adenosine. AMP + H2O <=> Adenosine + Orthophosphate (R00183, EC 3.1.3.5). Catalysed by 5'-nucleotidase: LF296_15365; 5'/3'-nucleotidase: surE.
4. Adenosine => Inosine. Adenosine + H2O <=> Inosine + Ammonia (R01560, EC 3.5.4.4). Catalysed by purine-nucleoside/S-methyl-5'-thioadenosine phosphorylase / adenosine deaminase: pgeF (LF296_04575).
5. Inosine <=> Hypoxanthine. Inosine + Orthophosphate <=> Hypoxanthine + alpha-D-Ribose 1-phosphate (R01863, EC 2.4.2.1). Catalysed by purine-nucleoside/S-methyl-5'-thioadenosine phosphorylase / adenosine deaminase: pgeF; purine/pyrimidine-nucleoside phosphorylase: LF296_16805.
6. Hypoxanthine => Xanthine. Reaction R01768 or R01769. No gene is listed for this step.
7. Xanthine => Urate. Reaction R02103 or R02107. No gene is listed for this step.

## Guanine ribonucleotide degradation, GMP => Urate (module M00959, partly present)
1. GMP => Guanosine. GMP + H2O <=> Guanosine + Orthophosphate (R01227, EC 3.1.3.5, 3.1.3.-). Catalysed by 5'-nucleotidase: LF296_15365; 5'/3'-nucleotidase: surE; GMP/IMP 5'-nucleotidase: LF296_06885.
2. Guanosine <=> Guanine. Guanosine + Orthophosphate <=> Guanine + alpha-D-Ribose 1-phosphate (R02147, EC 2.4.2.1). Catalysed by purine-nucleoside/S-methyl-5'-thioadenosine phosphorylase / adenosine deaminase: pgeF; purine/pyrimidine-nucleoside phosphorylase: LF296_16805.
3. Guanine => Xanthine. Guanine + H2O <=> Xanthine + Ammonia (R01676, EC 3.5.4.3). Catalysed by guanine deaminase: LF296_10970, guaD (LF296_18420).
4. Xanthine => Urate. Reaction R02103 or R02107. No gene is listed for this step.

## Further reactions
- Adenine => Hypoxanthine. Adenine + H2O <=> Hypoxanthine + Ammonia (R01244, EC 3.5.4.2). Catalysed by adenine deaminase: LF296_06400.
- Hypoxanthine => IMP. IMP + Diphosphate <=> Hypoxanthine + 5-Phospho-alpha-D-ribose 1-diphosphate (R01132, EC 2.4.2.8). Catalysed by hypoxanthine phosphoribosyltransferase: hpt (LF296_18425).
- dGTP => Deoxyguanosine. dGTP + H2O <=> Deoxyguanosine + Triphosphate (R01856, EC 3.1.5.1). Catalysed by dGTPase: LF296_06055.
- dGMP => Deoxyguanosine. dGMP + H2O <=> Deoxyguanosine + Orthophosphate (R01968, EC 3.1.3.5). Catalysed by 5'-nucleotidase: LF296_15365; 5'/3'-nucleotidase: surE.
- Guanine => GMP. GMP + Diphosphate <=> Guanine + 5-Phospho-alpha-D-ribose 1-diphosphate (R01229, EC 2.4.2.22, 2.4.2.8). Catalysed by hypoxanthine phosphoribosyltransferase: hpt; xanthine phosphoribosyltransferase: LF296_16050.
- dGMP <=> dGDP. ATP + dGMP <=> ADP + dGDP (R02090, EC 2.7.4.8). Catalysed by guanylate kinase: gmk.
- Uracil => UMP. UMP + Diphosphate <=> Uracil + 5-Phospho-alpha-D-ribose 1-diphosphate (R00966, EC 2.4.2.9). Catalysed by uracil phosphoribosyltransferase: upp (LF296_04030).
- UMP => Uridine. UMP + H2O <=> Uridine + Orthophosphate (R00963, EC 3.1.3.5). Catalysed by 5'-nucleotidase: LF296_15365; 5'/3'-nucleotidase: surE.
- Uridine <=> Uracil. Uridine + Orthophosphate <=> Uracil + alpha-D-Ribose 1-phosphate (R01876, EC 2.4.2.2). Catalysed by purine/pyrimidine-nucleoside phosphorylase: LF296_16805.
- CMP => Cytidine. CMP + H2O <=> Cytidine + Orthophosphate (R00511, EC 3.1.3.5). Catalysed by 5'-nucleotidase: LF296_15365; 5'/3'-nucleotidase: surE.
- CMP <=> CDP. ATP + CMP <=> ADP + CDP (R00512, EC 2.7.4.25). Catalysed by CMP/dCMP kinase: cmk (LF296_09720).
- Cytidine <=> Cytosine. Cytidine + Orthophosphate <=> Cytosine + alpha-D-Ribose 1-phosphate (R02296, EC 2.4.2.2). Catalysed by purine/pyrimidine-nucleoside phosphorylase: LF296_16805.
- dUMP => dUDP. ATP + dUMP <=> ADP + dUDP (R02098, EC 2.7.4.9). Catalysed by dTMP kinase: tmk.
- dUMP => Deoxyuridine. dUMP + H2O <=> Deoxyuridine + Orthophosphate (R02102, EC 3.1.3.5). Catalysed by 5'-nucleotidase: LF296_15365; 5'/3'-nucleotidase: surE.
- dCMP => Deoxycytidine. dCMP + H2O <=> Deoxycytidine + Orthophosphate (R01664, EC 3.1.3.5). Catalysed by 5'-nucleotidase: LF296_15365; 5'/3'-nucleotidase: surE.
- dCMP <=> dCDP. ATP + dCMP <=> ADP + dCDP (R01665, EC 2.7.4.25). Catalysed by CMP/dCMP kinase: cmk.
- dCTP => dUTP. dCTP + H2O <=> dUTP + Ammonia (R02325, EC 3.5.4.13). Catalysed by dCTP deaminase: dcd (LF296_04170).
- dTMP => Thymidine. dTMP + H2O <=> Thymidine + Orthophosphate (R01569, EC 3.1.3.5). Catalysed by 5'-nucleotidase: LF296_15365; 5'/3'-nucleotidase: surE.
- Thymidine <=> Thymine. Thymidine + Orthophosphate <=> Thymine + 2-Deoxy-D-ribose 1-phosphate (R01570, EC 2.4.2.2). Catalysed by purine/pyrimidine-nucleoside phosphorylase: LF296_16805.
- dTTP => dTMP. dTTP + H2O <=> dTMP + Diphosphate (R11323, EC 3.6.1.9, 3.6.1.-). Catalysed by nucleoside triphosphate diphosphatase: mazG (LF296_03340); nucleoside triphosphate pyrophosphatase: LF296_14835.
- Adenosine <=> Adenine. Adenosine + Orthophosphate <=> Adenine + alpha-D-Ribose 1-phosphate (R01561, EC 2.4.2.1). Catalysed by purine-nucleoside/S-methyl-5'-thioadenosine phosphorylase / adenosine deaminase: pgeF; purine/pyrimidine-nucleoside phosphorylase: LF296_16805.
- Xanthine => Xanthosine 5'-phosphate. Xanthosine 5'-phosphate + Diphosphate <=> Xanthine + 5-Phospho-alpha-D-ribose 1-diphosphate (R02142, EC 2.4.2.22, 2.4.2.8). Catalysed by hypoxanthine phosphoribosyltransferase: hpt; xanthine phosphoribosyltransferase: LF296_16050.
- Xanthosine 5'-phosphate => Xanthosine. Xanthosine 5'-phosphate + H2O <=> Xanthosine + Orthophosphate (R02719, EC 3.1.3.5). Catalysed by 5'-nucleotidase: LF296_15365; 5'/3'-nucleotidase: surE.
- Xanthosine <=> Xanthine. Xanthosine + Orthophosphate <=> Xanthine + alpha-D-Ribose 1-phosphate (R02297, EC 2.4.2.1). Catalysed by purine/pyrimidine-nucleoside phosphorylase: LF296_16805.
- ATP => AMP. ATP + H2O <=> AMP + Diphosphate (R00087, EC 3.6.1.9). Catalysed by nucleoside triphosphate diphosphatase: mazG.
- GTP => GMP. GTP + H2O <=> GMP + Diphosphate (R00426, EC 3.6.1.9). Catalysed by nucleoside triphosphate diphosphatase: mazG.
- UTP => UMP. UTP + H2O <=> UMP + Diphosphate (R00662, EC 3.6.1.9, 3.6.1.-). Catalysed by nucleoside triphosphate diphosphatase: mazG; nucleoside triphosphate pyrophosphatase: LF296_14835.
- CTP => CMP. CTP + H2O <=> CMP + Diphosphate (R00515, EC 3.6.1.9, 3.6.1.-). Catalysed by nucleoside triphosphate diphosphatase: mazG; nucleoside triphosphate pyrophosphatase: LF296_14835.
- XTP => Xanthosine 5'-phosphate. XTP + H2O <=> Xanthosine 5'-phosphate + Diphosphate (R02720, EC 3.6.1.66). Catalysed by XTP/dITP diphosphohydrolase: rdgB (LF296_02400).
- dIDP <=> dITP. ATP + dIDP <=> ADP + dITP (R03530, EC 2.7.4.6). Catalysed by nucleoside-diphosphate kinase: ndk.
- dITP => 2'-Deoxyinosine 5'-phosphate. dITP + H2O <=> 2'-Deoxyinosine 5'-phosphate + Diphosphate (R03531, EC 3.6.1.66). Catalysed by XTP/dITP diphosphohydrolase: rdgB.
- 2'-Deoxyinosine 5'-phosphate => Deoxyinosine. 2'-Deoxyinosine 5'-phosphate + H2O <=> Deoxyinosine + Orthophosphate (R12958, EC 3.1.3.5). Catalysed by 5'-nucleotidase: LF296_15365; 5'/3'-nucleotidase: surE.
- IDP <=> ITP. ATP + IDP <=> ADP + ITP (R00722, EC 2.7.4.6). Catalysed by nucleoside-diphosphate kinase: ndk.
- dAMP <=> dADP. ATP + dAMP <=> ADP + dADP (R01547, EC 2.7.4.3). Catalysed by adenylate kinase: adk.
- dAMP => Deoxyadenosine. dAMP + H2O <=> Deoxyadenosine + Orthophosphate (R02088, EC 3.1.3.5). Catalysed by 5'-nucleotidase: LF296_15365; 5'/3'-nucleotidase: surE.

## Modules complete in this genome
- Adenine ribonucleotide biosynthesis, IMP => ADP,ATP (M00049)
- Guanine ribonucleotide biosynthesis, IMP => GDP,GTP (M00050)
- Pyrimidine ribonucleotide biosynthesis, UMP => UDP/UTP,CDP/CTP (M00052)
- Deoxyribonucleotide biosynthesis, ADP/GDP/CDP/UDP => dATP/dGTP/dCTP/dUTP (M00053)
- Pyrimidine deoxyribonucleotide biosynthesis, UDP => dTTP (M00938)
